Sphingolipid metabolism in Enterococcus faecium TX0082
Subsystem of AGORA2 Enterococcus faecium TX0082, a genome-scale metabolic model of Enterococcus faecium TX0082, version 2.01. It holds 6 reactions and 8 genes.

- N-Acetyl-D-galactosaminyl-1,4-beta-N-acetylneuraminyl-2,3-alpha-D- galactosyl-1,4-beta-D-glucosylceramide + Water <=> N-acetylneuraminate + GA2 in the cytosol. N-Acetyl-D-galactosaminyl-(N-acetylneuraminyl)-D-galactosyl-D-glucosylceramide Hydrolase, encoded by HMPREF9522_RS12770 or HMPREF9522_RS04480 or WP_002287583.1 or HMPREF9522_RS14450 or WP_002296776.1 or HMPREF9522_RS07590.
- beta-D-Galactosyl-1,4-beta-D-glucosylceramide + N-acetylneuraminate <=> alpha-N-acetylneuraminosyl-(2->3)-beta-D-galactosyl-(1->4)-beta-D-glucosylceramide(1-) + Water in the cytosol. (N-Acetylneuraminyl)-D-galactosyl-D-glucosylceramide hydrolase, encoded by WP_002296776.1 or HMPREF9522_RS07590 or WP_002287583.1 or HMPREF9522_RS04480 or HMPREF9522_RS14450 or HMPREF9522_RS12770.
- beta-D-Galactosyl-1,4-beta-D-glucosylceramide + Water <=> D-Galactose + D-glucosyl-N-acylsphingosine in the cytosol. beta-D-Galactosyl-1,4-beta-D-glucosylceramide galactohydrolase, encoded by E6A31_RS07475 [WP_002289516.1].
- beta-D-Galactosyl-1,4-beta-D-glucosylceramide + Water <=> beta D-Galactose + D-glucosyl-N-acylsphingosine in the cytosol. beta-D-Galactosyl-1,4-beta-D-glucosylceramide galactohydrolase, encoded by E6A31_RS07475 [WP_002289516.1].
- N-acetylneuraminosyl-D-galactosyl-N-acetyl-D-galactosaminyl-(N-acetylneuraminosyl)-D-galactosyl-D-glucosylceramide dianion + Water => N-acetylneuraminate + ganglioside GM1 in the cytosol. Sialidase, Cytosol (Neu2), encoded by HMPREF9522_RS12770 or WP_002296776.1 or HMPREF9522_RS07590 or WP_002287583.1 or HMPREF9522_RS14450 or HMPREF9522_RS04480.
- proton + Palmitoyl-CoA (n-C16:0CoA) + L-serine => (2S)-1-hydroxy-3-oxooctadecan-2-aminium + Carbon dioxide + Coenzyme A in the cytosol. Serine C-Palmitoyltransferase (EC 2.3.1.50), encoded by pflB [WP_002289265.1].

Genes: HMPREF9522_RS12770, HMPREF9522_RS04480, WP_002287583.1, HMPREF9522_RS14450, WP_002296776.1, HMPREF9522_RS07590, E6A31_RS07475, pflB